One subsystem of SRR9274610.asm1 (Gibbons-Lab/2021_microbiome_course_data), a genome-scale metabolic model of an organism or community that the file does not name: 21 reactions and 27 genes.
The model file names no subsystems; reactions are grouped by the subsystem or pathway that their identifiers have in BiGG, VMH, KEGG or MetaCyc, so a group may be only a fragment of its pathway.

1. 3-deoxy-D-arabino-heptulosonate 7-phosphate synthetase, EC 2.5.1.54
   D-Erythrose 4-phosphate + H2O + Phosphoenolpyruvate => 2-Dehydro-3-deoxy-D-arabino-heptonate 7-phosphate + Phosphate  (cytosol)
   Genes: k141_36_18

2. 3-dehydroquinate synthase, EC 4.2.3.4
   2-Dehydro-3-deoxy-D-arabino-heptonate 7-phosphate => 3-Dehydroquinate + Phosphate  (cytosol)
   Genes: k141_32_3 or k141_72_30

3. 3-dehydroquinate dehydratase, irreversible, EC 4.2.1.10
   3-Dehydroquinate => 3-Dehydroshikimate + H2O  (cytosol)
   Genes: k141_136_131 or k141_42_44 or k141_72_30

4. Shikimate dehydrogenase, EC 1.1.1.25, 1.1.1.282
   3-Dehydroshikimate + H+ + NADPH <=> NADP+ + Shikimate  (cytosol)
   Genes: k141_177_242 or k141_72_30

5. Shikimate kinase, EC 2.7.1.71
   ATP + Shikimate => ADP + H+ + Shikimate 5-phosphate  (cytosol)
   Genes: k141_104_192 or k141_32_3 or k141_72_30

6. 3-phosphoshikimate 1-carboxyvinyltransferase, EC 2.5.1.19
   Phosphoenolpyruvate + Shikimate 5-phosphate <=> 5-O-(1-Carboxyvinyl)-3-phosphoshikimate + Phosphate  (cytosol)
   Genes: k141_72_30

7. Chorismate synthase, EC 4.2.3.5
   5-O-(1-Carboxyvinyl)-3-phosphoshikimate => Chorismate + Phosphate  (cytosol)
   Genes: k141_88_54

8. Anthranilate synthase, EC 4.1.3.27
   Chorismate + L-Glutamine => Anthranilate + L-Glutamate + H+ + Pyruvate  (cytosol)
   Genes: k141_106_72 or k141_106_73 or (k141_106_72 and k141_106_73) or (k141_106_72 and k141_106_74)

9. Anthranilate phosphoribosyltransferase, EC 2.4.2.18
   Anthranilate + 5-Phospho-alpha-D-ribose 1-diphosphate => Diphosphate + N-(5-Phospho-D-ribosyl)anthranilate  (cytosol)
   Genes: k141_106_72 or k141_106_73 or k141_106_74

10. Phosphoribosylanthranilate isomerase (irreversible), EC 5.3.1.24
   N-(5-Phospho-D-ribosyl)anthranilate => 1-(2-Carboxyphenylamino)-1-deoxy-D-ribulose 5-phosphate  (cytosol)
   Genes: k141_106_75 or k141_106_76 or k141_95_23

11. Indole-3-glycerol-phosphate synthase, EC 4.1.1.48
   1-(2-Carboxyphenylamino)-1-deoxy-D-ribulose 5-phosphate + H+ => C'-(3-Indolyl)-glycerol 3-phosphate + CO2 + H2O  (cytosol)
   Genes: k141_106_73 or k141_106_75

12. Tryptophan synthase (indoleglycerol phosphate), EC 4.2.1.20
   C'-(3-Indolyl)-glycerol 3-phosphate + L-Serine => Glyceraldehyde 3-phosphate + H2O + L-Tryptophan  (cytosol)
   Genes: k141_106_71 or k141_106_77 or (k141_106_71 and k141_106_77) or (k141_106_77 and k141_42_108) or (k141_106_71 and k141_106_77 and k141_42_108)

13. Tryptophanase (L-tryptophan), EC 4.1.99.1
   H2O + L-Tryptophan <=> Indole + Ammonium + Pyruvate  (cytosol)
   Genes: k141_15_47

14. Tryptophan synthase (indole), EC 4.2.1.122, 4.2.1.20
   Indole + L-Serine => H2O + L-Tryptophan  (cytosol)
   Genes: k141_106_71 or k141_42_108 or (k141_106_71 and k141_106_77)

15. Tryptophan synthase (indoleglycerol phosphate), EC 4.1.2.8, 4.2.1.20
   C'-(3-Indolyl)-glycerol 3-phosphate => Glyceraldehyde 3-phosphate + Indole  (cytosol)
   Genes: k141_106_71 or k141_106_77 or (k141_106_71 and k141_106_77)

16. Phenylalanine transaminase, EC 2.6.1.1, 2.6.1.5, 2.6.1.57, 2.6.1.9
   2-Oxoglutarate + L-Phenylalanine <=> L-Glutamate + Phenylpyruvate  (cytosol)
   Genes: k141_104_175 or k141_106_54 or k141_122_82 or k141_14_11 or k141_15_16 or k141_36_19 or k141_51_180

17. Tyrosine transaminase, EC 2.6.1.1, 2.6.1.5, 2.6.1.57, 2.6.1.9
   2-Oxoglutarate + L-Tyrosine <=> 3-(4-Hydroxyphenyl)pyruvate + L-Glutamate  (cytosol)
   Genes: k141_104_175 or k141_106_54 or k141_122_82 or k141_14_11 or k141_15_16 or k141_36_19 or k141_51_180

18. Tyrosine transaminase  irreversible, EC 2.6.1.1, 2.6.1.5, 2.6.1.57, 2.6.1.9
   3-(4-Hydroxyphenyl)pyruvate + L-Glutamate => 2-Oxoglutarate + L-Tyrosine  (cytosol)
   Genes: k141_14_11 or k141_51_180

19. Chorismate mutase, EC 5.4.99.5
   Chorismate => Prephenate  (cytosol)
   Genes: k141_36_17 or k141_36_18 or k141_36_20

20. Prephenate dehydrogenase, EC 1.3.1.12
   NAD+ + Prephenate => 3-(4-Hydroxyphenyl)pyruvate + CO2 + NADH  (cytosol)
   Genes: k141_36_17

21. Prephenate dehydratase, EC 4.2.1.51, 4.2.1.91
   H+ + Prephenate => CO2 + H2O + Phenylpyruvate  (cytosol)
   Genes: k141_36_20

Subsystem: Tyrosine, Tryptophan, and Phenylalanine Metabolism